AGORA2 Acinetobacter baumannii NIPH 60: Lysine metabolism
Organism: Acinetobacter baumannii NIPH 60
10 reactions and 15 genes.

1. 4-hydroxy-tetrahydrodipicolinate synthase
   L-Aspartate 4-semialdehyde + Pyruvate <=> 4-hydroxy-tetrahydrodipicolinate + H2O + H+  (cytosol)
   Genes: 1217647.3.2168.peg or 1217647.3.2879.peg or 1217647.3.2880.peg or 1217647.3.3657.peg

2. 4-hydroxy-tetrahydrodipicolinate reductase
   4-hydroxy-tetrahydrodipicolinate + H+ + NADH <=> H2O + NAD+ + 2,3,4,5-Tetrahydrodipicolinate  (cytosol)
   Genes: 1217647.3.3681.peg

3. tetrahydrodipicolinate succinylase, EC 2.3.1.117
   H2O + Succinyl-CoA + 2,3,4,5-Tetrahydrodipicolinate => CoA + N-Succinyl-2-L-amino-6-oxoheptanedioate  (cytosol)
   Genes: 1217647.3.415.peg

4. succinyldiaminopimelate transaminase, EC 2.6.1.17
   2-Oxoglutarate + N-Succinyl-LL-2,6-diaminoheptanedioate <=> L-glutamate + N-Succinyl-2-L-amino-6-oxoheptanedioate  (cytosol)
   Genes: 1217647.3.1521_9.peg

5. Acetyl-L,L-diaminopimelate aminotransferase, EC 2.6.1.-
   2-Oxoglutarate + N6-Acetyl-LL-2,6-diaminoheptanedioate <=> N Acetyl L 2 amino 6 oxopimelate + L-glutamate  (cytosol)
   Genes: 1217647.3.399.peg

6. N-acetyl-L,L-diaminopimelate deacetylase, EC 3.5.1.47
   H2O + N6-Acetyl-LL-2,6-diaminoheptanedioate <=> LL-2,6-Diaminoheptanedioate + Acetate  (cytosol)
   Genes: 1217647.3.353_17.peg

7. diaminopimelate epimerase, EC 5.1.1.7
   LL-2,6-Diaminoheptanedioate <=> meso-2,6-Diaminoheptanedioate  (cytosol)
   Genes: F961_RS09125

8. diaminopimelate decarboxylase, EC 4.1.1.20
   meso-2,6-Diaminoheptanedioate + H+ => CO2 + L-lysine  (cytosol)
   Genes: 1217647.3.142_21.peg or 1217647.3.1589_22.peg or 1217647.3.2215_22.peg

9. Lysine 2,3-aminomutase (EC 5.4.3.2)
   L-lysine <=> (3S)-3,6-Diaminohexanoate  (cytosol)
   Genes: F961_RS09980

10. succinyl-diaminopimelate desuccinylase, EC 3.5.1.18
   H2O + N-Succinyl-LL-2,6-diaminoheptanedioate => LL-2,6-Diaminoheptanedioate + Succinate  (cytosol)
   Genes: 1217647.3.172.peg